Andres (Talon-Jost/SynCom): L-valine degradation I
Organism: an organism or community that the file does not name
21 reactions and 30 genes.

reaction | equation | compartment | EC | gene rule | PMID
L-Leucine:2-oxoglutarate aminotransferase | 2-Oxoglutarate + L-Leucine <=> L-Glutamate + 4MOP | cytosol | 2.6.1.42 | gnl_DSMZ_unitig_0_quiver_consensus_2555692_2554706 | -
L-Valine:2-oxoglutarate aminotransferase | 2-Oxoglutarate + L-Valine <=> L-Glutamate + 3-Methyl-2-oxobutanoate | cytosol | 2.6.1.42 | gnl_DSMZ_unitig_0_quiver_consensus_2555692_2554706 | -
L-Isoleucine:2-oxoglutarate aminotransferase | 2-Oxoglutarate + L-Isoleucine <=> L-Glutamate + 3MOP | cytosol | 2.6.1.42 | gnl_DSMZ_unitig_0_quiver_consensus_2555692_2554706 | -
L-3-Amino-isobutanoate:2-oxoglutarate aminotransferase | 2-Oxoglutarate + L-3-Amino-isobutyrate <=> L-Glutamate + 3-Oxo-2-methylpropanoate | cytosol | 2.6.1.22 | gnl_DSMZ_unitig_0_quiver_consensus_242342_243625 or gnl_DSMZ_unitig_0_quiver_consensus_5768086_5769312 | -
2-Methyl-3-oxopropanoate:NAD+ oxidoreductase (CoA-propanoylating) | NAD + CoA + 3-Oxo-2-methylpropanoate => CO2 + NADH + Propionyl-CoA | cytosol | 1.2.1.27 | gnl_DSMZ_unitig_0_quiver_consensus_1266793_1265372 or gnl_DSMZ_unitig_0_quiver_consensus_1271596_1270181 or gnl_DSMZ_unitig_0_quiver_consensus_2336076_2337554 or gnl_DSMZ_unitig_0_quiver_consensus_240730_242166 or gnl_DSMZ_unitig_0_quiver_consensus_2675802_2677316 or gnl_DSMZ_unitig_0_quiver_consensus_3129301_3130752 or gnl_DSMZ_unitig_0_quiver_consensus_3474543_3475964 or gnl_DSMZ_unitig_0_quiver_consensus_3929022_3930521 or gnl_DSMZ_unitig_0_quiver_consensus_398718_397255 or gnl_DSMZ_unitig_0_quiver_consensus_4062040_4060589 or gnl_DSMZ_unitig_0_quiver_consensus_4098407_4096932 or gnl_DSMZ_unitig_0_quiver_consensus_4192404_4190944 or gnl_DSMZ_unitig_0_quiver_consensus_5575893_5574460 or gnl_DSMZ_unitig_0_quiver_consensus_6529508_6530965 or gnl_DSMZ_unitig_0_quiver_consensus_6859512_6858040 or gnl_DSMZ_unitig_0_quiver_consensus_689178_690560 or gnl_DSMZ_unitig_0_quiver_consensus_819159_820610 or gnl_DSMZ_unitig_0_quiver_consensus_839521_840966 | -
3-Hydroxy-2-methylpropanoate:NAD+ oxidoreductase | NAD + 3-Hydroxyisobutyrate <=> H+ + NADH + 3-Oxo-2-methylpropanoate | cytosol | 1.1.1.31 | gnl_DSMZ_unitig_0_quiver_consensus_841034_841906 | -
3-Oxopropanoate:NAD+ oxidoreductase (decarboxylating, CoA-acetylating) | H2O + NAD + CoA + 3-Oxo-2-methylpropanoate => H+ + NADH + H2CO3 + Propionyl-CoA | cytosol | 1.2.1.27 | gnl_DSMZ_unitig_0_quiver_consensus_1266793_1265372 or gnl_DSMZ_unitig_0_quiver_consensus_1271596_1270181 or gnl_DSMZ_unitig_0_quiver_consensus_2336076_2337554 or gnl_DSMZ_unitig_0_quiver_consensus_240730_242166 or gnl_DSMZ_unitig_0_quiver_consensus_2675802_2677316 or gnl_DSMZ_unitig_0_quiver_consensus_3129301_3130752 or gnl_DSMZ_unitig_0_quiver_consensus_3474543_3475964 or gnl_DSMZ_unitig_0_quiver_consensus_3929022_3930521 or gnl_DSMZ_unitig_0_quiver_consensus_398718_397255 or gnl_DSMZ_unitig_0_quiver_consensus_4062040_4060589 or gnl_DSMZ_unitig_0_quiver_consensus_4098407_4096932 or gnl_DSMZ_unitig_0_quiver_consensus_4192404_4190944 or gnl_DSMZ_unitig_0_quiver_consensus_5575893_5574460 or gnl_DSMZ_unitig_0_quiver_consensus_6529508_6530965 or gnl_DSMZ_unitig_0_quiver_consensus_6859512_6858040 or gnl_DSMZ_unitig_0_quiver_consensus_689178_690560 or gnl_DSMZ_unitig_0_quiver_consensus_819159_820610 or gnl_DSMZ_unitig_0_quiver_consensus_839521_840966 | -
(S)-3-methyl-2-oxopentanoate:NAD+ 2-oxidoreductase (CoA-methylbutanoylating) | NAD + CoA + 3MOP => CO2 + NADH + 2-Methylbutyryl-CoA | cytosol | 1.2.1.25 | gnl_DSMZ_unitig_0_quiver_consensus_2559706_2558714 | -
3-methyl-2-oxobutanoate:NAD+ oxidoreductase (CoA-mehtylpropanoylating) | NAD + CoA + 3-Methyl-2-oxobutanoate => CO2 + NADH + Isobutyryl-CoA | cytosol | 1.2.1.25 | gnl_DSMZ_unitig_0_quiver_consensus_2559706_2558714 | -
4-methyl-2-oxopentanoate:NAD+ oxidoreductase (CoA-mehtylpropanoylating) | NAD + CoA + 4MOP => CO2 + NADH + Isovaleryl-CoA | cytosol | 1.2.1.25 | gnl_DSMZ_unitig_0_quiver_consensus_2559706_2558714 | -
(S)-3-Hydroxybutanoyl-CoA hydro-lyase | (S)-3-Hydroxybutyryl-CoA <=> H2O + Crotonyl-CoA | cytosol | 4.2.1.55 | gnl_DSMZ_unitig_0_quiver_consensus_3618203_3617436 or gnl_DSMZ_unitig_0_quiver_consensus_5261290_5261757 | -
(3R)-3-Hydroxybutanoyl-CoA hydro-lyase | (R)-3-Hydroxybutanoyl-CoA <=> H2O + Crotonyl-CoA | cytosol | 4.2.1.55 | gnl_DSMZ_unitig_0_quiver_consensus_3618203_3617436 or gnl_DSMZ_unitig_0_quiver_consensus_5261290_5261757 | -
rxn03874 | H2O + H+ + Crotonyl-CoA <=> 3-Hydroxybutanoyl-CoA | cytosol | 4.2.1.55 | gnl_DSMZ_unitig_0_quiver_consensus_3618203_3617436 or gnl_DSMZ_unitig_0_quiver_consensus_5261290_5261757 | -
rxn02260 | H2O + 3-Hydroxypropanoyl-CoA => 2 H+ + CoA + Hydracrylic acid | cytosol | 3.1.2.4 | gnl_DSMZ_unitig_0_quiver_consensus_1621547_1620483 or gnl_DSMZ_unitig_0_quiver_consensus_3614170_3615195 | -
rxn02261 | H2O + 3-Hydroxypropanoyl-CoA => 2 H+ + CoA + Hydracrylic acid | cytosol | 3.1.2.4 | gnl_DSMZ_unitig_0_quiver_consensus_1621547_1620483 or gnl_DSMZ_unitig_0_quiver_consensus_3614170_3615195 | -
2-methyl-branched-chain-acyl-CoA:NAD+ 2-oxidoreductase | H+ + NADH + Tiglyl-CoA => NAD + 2-Methylbutyryl-CoA | cytosol | 1.3.8.5, 1.3.1.52 | gnl_DSMZ_unitig_0_quiver_consensus_3615230_3616357 | -
3-Hydroxy-2-methylpropanoyl-CoA hydrolase | H2O + 3-Hydroxyisobutyryl-CoA => 2 H+ + CoA + 3-Hydroxyisobutyrate | cytosol | 3.1.2.4 | gnl_DSMZ_unitig_0_quiver_consensus_1621547_1620483 or gnl_DSMZ_unitig_0_quiver_consensus_3614170_3615195 | -
(S)-3-Hydroxyisobutyryl-CoA hydrolase | H2O + (S)-3-Hydroxyisobutyryl-CoA => H+ + CoA + 3-Hydroxyisobutyrate | cytosol | 3.1.2.4 | gnl_DSMZ_unitig_0_quiver_consensus_1621547_1620483 or gnl_DSMZ_unitig_0_quiver_consensus_3614170_3615195 | -
3-Hydroxy-2-methylpropanoyl-CoA hydrolase | H2O + 3-Hydroxyisobutyryl-CoA => 2 H+ + CoA + (2R)-3-hydroxy-2-methylpropanoate | cytosol | 3.1.2.4 | gnl_DSMZ_unitig_0_quiver_consensus_1621547_1620483 or gnl_DSMZ_unitig_0_quiver_consensus_3614170_3615195 | -
3-Hydroxy-2-methylpropanoate:NAD+ oxidoreductase | NAD + (2R)-3-hydroxy-2-methylpropanoate <=> H+ + NADH + (2S)-2-methyl-3-oxopropanoate | cytosol | 1.1.1.35 | gnl_DSMZ_unitig_0_quiver_consensus_2001733_2003865 or gnl_DSMZ_unitig_0_quiver_consensus_2122759_2124903 or gnl_DSMZ_unitig_0_quiver_consensus_841034_841906 | -
(S)-Methylmalonate semialdehyde:NAD+ oxidoreductase (CoA-propanoylating) | NAD + CoA + (2S)-2-methyl-3-oxopropanoate => CO2 + NADH + Propionyl-CoA | cytosol | 1.2.1.27 | gnl_DSMZ_unitig_0_quiver_consensus_1266793_1265372 or gnl_DSMZ_unitig_0_quiver_consensus_1271596_1270181 or gnl_DSMZ_unitig_0_quiver_consensus_2336076_2337554 or gnl_DSMZ_unitig_0_quiver_consensus_240730_242166 or gnl_DSMZ_unitig_0_quiver_consensus_2675802_2677316 or gnl_DSMZ_unitig_0_quiver_consensus_3129301_3130752 or gnl_DSMZ_unitig_0_quiver_consensus_3474543_3475964 or gnl_DSMZ_unitig_0_quiver_consensus_3929022_3930521 or gnl_DSMZ_unitig_0_quiver_consensus_398718_397255 or gnl_DSMZ_unitig_0_quiver_consensus_4062040_4060589 or gnl_DSMZ_unitig_0_quiver_consensus_4098407_4096932 or gnl_DSMZ_unitig_0_quiver_consensus_4192404_4190944 or gnl_DSMZ_unitig_0_quiver_consensus_5575893_5574460 or gnl_DSMZ_unitig_0_quiver_consensus_6529508_6530965 or gnl_DSMZ_unitig_0_quiver_consensus_6859512_6858040 or gnl_DSMZ_unitig_0_quiver_consensus_689178_690560 or gnl_DSMZ_unitig_0_quiver_consensus_819159_820610 or gnl_DSMZ_unitig_0_quiver_consensus_839521_840966 | -

Genes: gnl_DSMZ_unitig_0_quiver_consensus_1266793_1265372, gnl_DSMZ_unitig_0_quiver_consensus_1271596_1270181, gnl_DSMZ_unitig_0_quiver_consensus_2336076_2337554, gnl_DSMZ_unitig_0_quiver_consensus_240730_242166, gnl_DSMZ_unitig_0_quiver_consensus_2675802_2677316, gnl_DSMZ_unitig_0_quiver_consensus_3129301_3130752, gnl_DSMZ_unitig_0_quiver_consensus_3474543_3475964, gnl_DSMZ_unitig_0_quiver_consensus_3929022_3930521, gnl_DSMZ_unitig_0_quiver_consensus_398718_397255, gnl_DSMZ_unitig_0_quiver_consensus_4062040_4060589, gnl_DSMZ_unitig_0_quiver_consensus_4098407_4096932, gnl_DSMZ_unitig_0_quiver_consensus_4192404_4190944, gnl_DSMZ_unitig_0_quiver_consensus_5575893_5574460, gnl_DSMZ_unitig_0_quiver_consensus_6529508_6530965, gnl_DSMZ_unitig_0_quiver_consensus_6859512_6858040, gnl_DSMZ_unitig_0_quiver_consensus_689178_690560, gnl_DSMZ_unitig_0_quiver_consensus_819159_820610, gnl_DSMZ_unitig_0_quiver_consensus_839521_840966, gnl_DSMZ_unitig_0_quiver_consensus_2555692_2554706, gnl_DSMZ_unitig_0_quiver_consensus_2559706_2558714, gnl_DSMZ_unitig_0_quiver_consensus_841034_841906, gnl_DSMZ_unitig_0_quiver_consensus_3618203_3617436, gnl_DSMZ_unitig_0_quiver_consensus_5261290_5261757, gnl_DSMZ_unitig_0_quiver_consensus_1621547_1620483, gnl_DSMZ_unitig_0_quiver_consensus_3614170_3615195, gnl_DSMZ_unitig_0_quiver_consensus_3615230_3616357, gnl_DSMZ_unitig_0_quiver_consensus_242342_243625, gnl_DSMZ_unitig_0_quiver_consensus_5768086_5769312, gnl_DSMZ_unitig_0_quiver_consensus_2001733_2003865, gnl_DSMZ_unitig_0_quiver_consensus_2122759_2124903